411489.0 (lanl/friendlyNets): D-Glutamine and D-glutamate metabolism
Organism: Clostridium sp. L2-50
3 reactions and 3 genes.
The model file names no subsystems; reactions are grouped by the subsystem or pathway that their identifiers have in BiGG, VMH, KEGG or MetaCyc, so a group may be only a fragment of its pathway.

reaction | equation | compartment | EC | gene rule | PMID
rxn02286_c0: UDP-N-acetylmuramate:L-alanine ligase (ADP-forming) | UDP-MurNAc + ATP + L-Alanine → UDP-N-acetylmuramoyl-L-alanine + ADP + Phosphate + H+ | cytosol | 6.3.2.8 | EDO57300.1 | -
rxn02008_c0: UDP-N-acetylmuramoyl-L-alanine:D-glutamate ligase(ADP-forming) | D-Glutamate + ATP + UDP-N-acetylmuramoyl-L-alanine → ADP + Phosphate + H+ + UDP-N-acetylmuramoyl-L-alanyl-D-glutamate | cytosol | 6.3.2.9 | EDO56421.1 | -
rxn00193_c0: glutamate racemase | L-Glutamate ⇌ D-Glutamate | cytosol | 5.1.1.3 | EDO58842.1 | -

Genes: EDO57300.1, EDO56421.1, EDO58842.1